One subsystem of EMBL GEMs Brevibacterium casei S18, a genome-scale metabolic model of Brevibacterium casei S18: 78 reactions and 47 genes.
The model file names no subsystems; reactions are grouped by the subsystem or pathway that their identifiers have in BiGG, VMH, KEGG or MetaCyc, so a group may be only a fragment of its pathway.

1. Adenosine deaminase, EC 3.5.4.4
   Adenosine + H+ + H2O -> Inosine + Ammonium  (cytosol)
   Genes: I6G93_RS07790 or WP_040342023.1

2. Inosine hydrolase, EC 3.2.2.8
   H2O + Inosine -> Hypoxanthine + D-Ribose  (cytosol)
   Genes: I6G93_RS02020

3. Hypoxanthine dehydrogenase, EC 1.17.1.4
   H2O + Hypoxanthine + Nicotinamide adenine dinucleotide -> H+ + Nicotinamide adenine dinucleotide - reduced + Xanthine  (cytosol)
   Genes: WP_009377988.1 and WP_051995541.1

4. Purine-nucleoside phosphorylase (Xanthosine), EC 2.4.2.1
   Phosphate + Xanthosine <-> Alpha-D-Ribose 1-phosphate + Xanthine  (cytosol)
   Genes: WP_040341211.1

5. Purine-nucleoside phosphorylase (Adenosine), EC 2.4.2.1
   Adenosine + Phosphate <-> Adenine + Alpha-D-Ribose 1-phosphate  (cytosol)
   Genes: WP_040341211.1

6. Adenine deaminase, EC 3.5.4.2
   Adenine + H+ + H2O -> Hypoxanthine + Ammonium  (cytosol)
   Genes: WP_009376452.1

7. Hypoxanthine phosphoribosyltransferase (Hypoxanthine), EC 2.4.2.8
   Hypoxanthine + 5-Phospho-alpha-D-ribose 1-diphosphate -> IMP + Diphosphate  (cytosol)
   Genes: I6G93_RS02295 or hpt

8. Purine-nucleoside phosphorylase (Inosine), EC 2.4.2.15
   Inosine + Phosphate <-> Hypoxanthine + Alpha-D-Ribose 1-phosphate  (cytosol)
   Genes: WP_040341211.1

9. Purine-nucleoside phosphorylase (Deoxyinosine), EC 2.4.2.4
   Deoxyinosine + Phosphate <-> 2-Deoxy-D-ribose 1-phosphate + Hypoxanthine  (cytosol)
   Genes: WP_040341211.1

10. Deoxyuridine phosphorylase, EC 2.4.2.4
   Deoxyuridine + Phosphate <-> 2-Deoxy-D-ribose 1-phosphate + Uracil  (cytosol)

11. Purine-nucleoside phosphorylase (Deoxyadenosine), EC 2.4.2.1
   Deoxyadenosine + Phosphate <-> 2-Deoxy-D-ribose 1-phosphate + Adenine  (cytosol)
   Genes: WP_040341211.1

12. Purine-nucleoside phosphorylase (Deoxyguanosine), EC 2.4.2.4
   Deoxyguanosine + Phosphate <-> 2-Deoxy-D-ribose 1-phosphate + Guanine  (cytosol)
   Genes: WP_040341211.1

13. Thymidine phosphorylase, EC 2.4.2.4
   Phosphate + Thymidine <-> 2-Deoxy-D-ribose 1-phosphate + Thymine  (cytosol)
   Genes: WP_081590952.1

14. Guanine deaminase, EC 3.5.4.3
   Guanine + H+ + H2O -> Ammonium + Xanthine  (cytosol)
   Genes: WP_009377992.1

15. Xanthine dehydrogenase, EC 1.17.1.4
   H2O + Nicotinamide adenine dinucleotide + Xanthine -> H+ + Nicotinamide adenine dinucleotide - reduced + Urate  (cytosol)
   Genes: WP_009376701.1 or (WP_009377988.1 and WP_051995541.1)

16. Xanthine phosphoribosyltransferase, EC 2.4.2.8
   5-Phospho-alpha-D-ribose 1-diphosphate + Xanthine -> Diphosphate + Xanthosine 5'-phosphate  (cytosol)
   Genes: I6G93_RS02295

17. Guanine phosphoribosyltransferase, EC 2.4.2.8
   Guanine + 5-Phospho-alpha-D-ribose 1-diphosphate -> GMP + Diphosphate  (cytosol)
   Genes: I6G93_RS02295 or hpt

18. Guanylate kinase (GMP:ATP), EC 2.7.4.8
   ATP + GMP <-> ADP + GDP  (cytosol)
   Genes: WP_009375402.1 or gmk

19. Purine-nucleoside phosphorylase (Guanosine), EC 2.4.2.15
   Guanosine + Phosphate <-> Guanine + Alpha-D-Ribose 1-phosphate  (cytosol)
   Genes: WP_040341211.1

20. Pyrimidine-nucleoside phosphorylase (uracil), EC 2.4.2.3
   Phosphate + Uridine <-> Alpha-D-Ribose 1-phosphate + Uracil  (cytosol)

21. Uracil phosphoribosyltransferase, EC 2.4.2.9
   5-Phospho-alpha-D-ribose 1-diphosphate + Uracil -> Diphosphate + UMP  (cytosol)
   Genes: pyrR or upp

22. UMP kinase, EC 2.7.4.4
   ATP + UMP <-> ADP + UDP  (cytosol)
   Genes: panC or cmk or pyrH

23. Adenine phosphoribosyltransferase, EC 2.4.2.8
   Adenine + 5-Phospho-alpha-D-ribose 1-diphosphate -> AMP + Diphosphate  (cytosol)
   Genes: WP_009379332.1

24. Adenylate kinase, EC 2.7.4.3
   AMP + ATP <-> 2 ADP  (cytosol)
   Genes: I6G93_RS00425

25. Adentylate kinase (GTP), EC 2.7.4.4
   AMP + GTP <-> ADP + GDP  (cytosol)
   Genes: I6G93_RS00425

26. Ap4A synthetase, EC 2.7.7
   2 ATP + H+ -> P1,P4-Bis(5'-adenosyl) tetraphosphate + Diphosphate  (cytosol)
   Genes: WP_009380678.1

27. Ap4A hydrolase, EC 3.6.1.41
   P1,P4-Bis(5'-adenosyl) tetraphosphate + H2O -> 2 ADP + 2 H+  (cytosol)
   Genes: WP_009377122.1

28. ATP amine hydrolysis (spontaneous), EC 3.5.4.18
   ATP + H+ + H2O -> ITP + Ammonium  (cytosol)
   Genes: none (spontaneous)

29. Adentylate kinase (ITP)
   AMP + ITP <-> ADP + IDP  (cytosol)
   Genes: I6G93_RS00425

30. Nucleoside-triphosphatase (ITP), EC 3.6.1.5
   H2O + ITP -> H+ + IDP + Phosphate  (cytosol)
   Genes: WP_009375254.1

31. Nucleoside triphosphate pyrophosphorylase (itp), EC 3.6.1.8
   H2O + ITP -> H+ + IMP + Diphosphate  (cytosol)
   Genes: WP_009374401.1 or WP_009374423.1

32. Cytosine deaminase, EC 3.5.4.1
   Cytosine + H+ + H2O -> Ammonium + Uracil  (cytosol)
   Genes: WP_009377981.1 or WP_051995653.1

33. Cytidine deaminase, EC 3.5.4.5
   Cytidine + H+ + H2O -> Ammonium + Uridine  (cytosol)
   Genes: WP_009376050.1

34. Uridine kinase  ATPUridine, EC 2.7.1.48
   ATP + Uridine -> ADP + H+ + UMP  (cytosol)
   Genes: WP_040341667.1

35. Uridine kinase (GTP:Uridine), EC 2.7.1.48
   GTP + Uridine -> GDP + H+ + UMP  (cytosol)
   Genes: WP_040341667.1

36. ATP:cytidine 5'-phosphotransferase, EC 2.7.1.48
   ATP + Cytidine -> ADP + CMP + H+  (cytosol)
   Genes: WP_040341667.1

37. Cytidine kinase (GTP), EC 2.7.1.48
   Cytidine + GTP -> CMP + GDP + H+  (cytosol)
   Genes: WP_040341667.1

38. Cytidylate kinase (CMP), EC 2.7.4.25
   ATP + CMP <-> ADP + CDP  (cytosol)
   Genes: panC or cmk

39. Nucleoside-diphosphate kinase (ATP:CDP), EC 2.7.4.6
   ATP + CDP <-> ADP + CTP  (cytosol)
   Genes: WP_009375417.1

40. Nucleoside-triphosphatase (CTP), EC 3.6.1.5
   CTP + H2O -> CDP + H+ + Phosphate  (cytosol)
   Genes: WP_009375254.1

41. Ribonucleoside-diphosphate reductase (CDP), EC 1.17.4.1
   CDP + Reduced thioredoxin -> DCDP + H2O + Oxidized thioredoxin  (cytosol)
   Genes: WP_009376880.1 or (nrdF and WP_051995566.1)

42. Cytidylate kinase (dCMP), EC 2.7.4.25
   ATP + DCMP <-> ADP + DCDP  (cytosol)
   Genes: cmk

43. Nucleoside-diphosphate kinase (ATP:dCDP), EC 2.7.4.6
   ATP + DCDP <-> ADP + DCTP  (cytosol)
   Genes: WP_009375417.1

44. DCTP deaminase, EC 3.5.4.13
   DCTP + H+ + H2O -> DUTP + Ammonium  (cytosol)
   Genes: WP_009376566.1

45. DUTP diphosphatase, EC 3.6.1.23
   DUTP + H2O -> DUMP + H+ + Diphosphate  (cytosol)
   Genes: WP_009374423.1 or dut

46. Thymidylate synthase, EC 2.1.1.45
   DUMP + 5,10-Methylenetetrahydrofolate -> 7,8-Dihydrofolate + DTMP  (cytosol)
   Genes: thyX or WP_040340948.1

47. DTMP kinase, EC 2.7.4.9
   ATP + DTMP <-> ADP + DTDP  (cytosol)
   Genes: WP_009380842.1

48. Nucleoside-diphosphate kinase (ATP:dTDP), EC 2.7.4.6
   ATP + DTDP <-> ADP + DTTP  (cytosol)
   Genes: WP_009375417.1

49. Nucleoside triphosphate pyrophosphorylase (dttp), EC 3.6.1.19
   DTTP + H2O -> DTMP + H+ + Diphosphate  (cytosol)
   Genes: WP_009374423.1

50. Uridylate kinase (dUMP), EC 2.7.4.9
   ATP + DUMP <-> ADP + DUDP  (cytosol)
   Genes: WP_009380842.1

51. Nucleoside-diphosphate kinase (ATP:dUDP), EC 2.7.4.6
   ATP + DUDP <-> ADP + DUTP  (cytosol)
   Genes: WP_009375417.1

52. Nucleoside triphosphate pyrophosphorylase (dctp), EC 3.6.1.65
   DCTP + H2O -> DCMP + H+ + Diphosphate  (cytosol)
   Genes: WP_009374423.1 or WP_009380429.1

53. Nucleoside triphosphate pyrophosphorylase (ctp), EC 3.6.1.8
   CTP + H2O -> CMP + H+ + Diphosphate  (cytosol)
   Genes: WP_009374423.1 or WP_009380429.1

54. Deoxyadenosine deaminase, EC 3.5.4.4
   Deoxyadenosine + H+ + H2O -> Deoxyinosine + Ammonium  (cytosol)
   Genes: WP_040342023.1

55. Deoxyuridine kinase (ATP:Deoxyuridine), EC 2.7.1.21
   ATP + Deoxyuridine -> ADP + DUMP + H+  (cytosol)
   Genes: I6G93_RS02060 or WP_009375148.1

56. GTP diphosphohydrolase, EC 3.6.1.5
   GTP + 2 H2O -> GMP + 2 H+ + 2 Phosphate  (cytosol)
   Genes: WP_009377134.1

57. GTP amine hydrolysis (spontaneous)
   GTP + H+ + H2O -> Ammonium + XTP  (cytosol)
   Genes: none (spontaneous)

58. Nucleoside triphosphate pyrophosphorylase (xtp), EC 3.6.1.66
   H2O + XTP -> H+ + Diphosphate + Xanthosine 5'-phosphate  (cytosol)
   Genes: WP_009374401.1

59. Nucleoside-diphosphate kinase (ATP:GDP), EC 2.7.4.6
   ATP + GDP <-> ADP + GTP  (cytosol)
   Genes: WP_009375417.1

60. Nucleoside-diphosphate kinase (ATP:UDP), EC 2.7.4.6
   ATP + UDP <-> ADP + UTP  (cytosol)
   Genes: WP_009375417.1

61. Nucleoside triphosphate pyrophosphorylase (utp), EC 3.6.1.8
   H2O + UTP -> H+ + Diphosphate + UMP  (cytosol)
   Genes: WP_009374423.1

62. Nicotinate-nucleotide adenylyltransferase, EC 2.7.7.18
   ATP + H+ + Nicotinate D-ribonucleotide <-> Deamino-NAD+ + Diphosphate  (cytosol)
   Genes: nadD

63. 5'-nucleotidase (UMP), EC 3.1.3.5
   H2O + UMP -> Phosphate + Uridine  (periplasm)
   Genes: WP_009376139.1

64. Nucleoside-triphosphatase (GTP), EC 3.6.5.6
   GTP + H2O -> GDP + H+ + Phosphate  (cytosol)
   Genes: WP_009375254.1

65. Nucleoside triphosphate pyrophosphorylase (gtp), EC 3.6.1.8
   GTP + H2O -> GMP + H+ + Diphosphate  (cytosol)
   Genes: WP_009374423.1

66. Nucleoside triphosphate pyrophosphorylase (atp), EC 3.6.1.8
   ATP + H2O -> AMP + H+ + Diphosphate  (cytosol)
   Genes: WP_009374423.1

67. Nucleoside triphosphate tripolyhydrolase
   GTP + H2O -> Guanosine + Inorganic triphosphate  (cytosol)
   Genes: WP_009377084.1

68. Ribonucleoside-diphosphate reductase (ADP), EC 1.17.4.1
   ADP + Reduced thioredoxin -> DADP + H2O + Oxidized thioredoxin  (cytosol)
   Genes: WP_009376880.1

69. Deoxyadenylate kinase, EC 2.7.4.3
   ATP + DAMP <-> ADP + DADP  (cytosol)
   Genes: WP_009376863.1 or I6G93_RS00425

70. Nucleoside-diphosphate kinase (ATP:dADP), EC 2.7.4.6
   ATP + DADP <-> ADP + DATP  (cytosol)
   Genes: WP_009375417.1

71. Nucleoside triphosphate pyrophosphorylase (datp), EC 3.6.1.19
   DATP + H2O -> DAMP + H+ + Diphosphate  (cytosol)
   Genes: WP_009374423.1

72. Ribonucleoside-diphosphate reductase (GDP), EC 1.17.4.1
   GDP + Reduced thioredoxin -> DGDP + H2O + Oxidized thioredoxin  (cytosol)
   Genes: WP_009376880.1 or (nrdF and WP_051995566.1)

73. Deoxyguanylate kinase (dGMP:ATP), EC 2.7.4.8
   ATP + DGMP <-> ADP + DGDP  (cytosol)
   Genes: WP_009375402.1 or gmk

74. Nucleoside-diphosphate kinase (ATP:dGDP), EC 2.7.4.6
   ATP + DGDP <-> ADP + DGTP  (cytosol)
   Genes: WP_009375417.1

75. Nucleoside triphosphate pyrophosphorylase (dgtp), EC 3.6.1.19
   DGTP + H2O -> DGMP + H+ + Diphosphate  (cytosol)
   Genes: WP_009374423.1

76. Nucleoside triphosphate tripolyhydrolase, EC 3.1.5.1
   DGTP + H2O -> Deoxyguanosine + Inorganic triphosphate  (cytosol)
   Genes: WP_009377084.1

77. Ribonucleoside-diphosphate reductase (UDP), EC 1.17.4.1
   Reduced thioredoxin + UDP -> DUDP + H2O + Oxidized thioredoxin  (cytosol)
   Genes: WP_009376880.1

78. Thymidine kinase (ATP:thymidine), EC 2.7.1.21
   ATP + Thymidine -> ADP + DTMP + H+  (cytosol)
   Genes: I6G93_RS02060 or WP_009375148.1

Genes: I6G93_RS07790, WP_040342023.1, WP_009376452.1, I6G93_RS00425, WP_009379332.1, WP_009377122.1, WP_009380678.1, WP_009377981.1, WP_051995653.1, WP_009376050.1, WP_040341667.1, panC, cmk, WP_009376863.1, WP_009376566.1, WP_009375402.1, gmk, WP_009380842.1, I6G93_RS02060, WP_009375148.1, WP_009374423.1, dut, WP_009377134.1, WP_009377992.1, I6G93_RS02295, hpt, WP_009377988.1, WP_051995541.1, I6G93_RS02020, WP_009375417.1, nadD, WP_009376139.1, WP_009375254.1, WP_009374401.1, WP_009380429.1, WP_009377084.1, WP_040341211.1, WP_009376880.1, nrdF, WP_051995566.1, WP_081590952.1, thyX, WP_040340948.1, pyrH, pyrR, upp, WP_009376701.1

Subsystem: Nucleotide Salvage Pathway